AGORA2 Salmonella enterica subsp enterica serovar Hartford str 06 0676: Fatty acid biosynthesis
Organism: Salmonella enterica subsp enterica serovar Hartford str 06 0676
3 reactions and 2 genes.

reaction | equation | compartment | EC | gene rule | PMID
HOPC4OR: 3-Hydroxy-OPC4-CoA :NAD+ Oxidoreductase | 3-Hydroxy-OPC4-CoA + NAD+ <=> 3-Oxo-OPC4-CoA + H+ + NADH | cytosol | - | B387_RS0119735 or B387_RS0106575 | -
HOPC6OR: 3-Hydroxy-OPC6-CoA:NAD+ Oxidoreductase | 3-Hydroxy-OPC6-CoA + NAD+ <=> 3-Oxo-OPC6-CoA + H+ + NADH | cytosol | - | B387_RS0106575 or B387_RS0119735 | -
HOPC8OR: 3-Hydroxy-OPC8-CoA:NAD+ Oxidoreductase | 3-Hydroxy-OPC8-CoA + NAD+ <=> 3-Oxo-OPC8-CoA + H+ + NADH | cytosol | - | B387_RS0106575 or B387_RS0119735 | -

Genes: B387_RS0119735, B387_RS0106575